# Cardiolipin Biosynthesis CL(a-13:0/i-14:0/i-21:0/i-20:0) (SMP0046182, PW047088)

Organism: Homo sapiens
Category: Disease

## Description
Cardiolipin (CL) is an important component of the inner mitochondrial membrane where it constitutes about 20% of the total lipid composition. It is essential for the optimal function of numerous enzymes that are involved in mitochondrial energy metabolism. (Wikipedia) Cardiolipin biosynthesis occurs mainly in the mitochondria, but there also exists an alternative synthesis route for CDP-diacylglycerol that takes place in the endoplasmic reticulum. This second route may supplement this pathway. All membrane-localized enzymes are coloured dark green in the image. First, dihydroxyacetone phosphate (or glycerone phosphate) from glycolysis is used by the cytosolic enzyme glycerol-3-phosphate dehydrogenase [NAD(+)] to synthesize sn-glycerol 3-phosphate. Second, the mitochondrial outer membrane enzyme glycerol-3-phosphate acyltransferase esterifies an acyl-group to the sn-1 position of sn-glycerol 3-phosphate to form 1-acyl-sn-glycerol 3-phosphate (lysophosphatidic acid or LPA). Third, the enzyme 1-acyl-sn-glycerol-3-phosphate acyltransferase converts LPA into phosphatidic acid (PA or 1,2-diacyl-sn-glycerol 3-phosphate) by esterifying an acyl-group to the sn-2 position of the glycerol backbone. PA is then transferred to the inner mitochondrial membrane to continue cardiolipin synthesis. Fourth, magnesium-dependent phosphatidate cytidylyltransferase catalyzes the conversion of PA into CDP-diacylglycerol. Fifth, CDP-diacylglycerol--glycerol-3-phosphate 3-phosphatidyltransferase synthesizes phosphatidylglycerophosphate (PGP). Sixth, phosphatidylglycerophosphatase and protein-tyrosine phosphatase dephosphorylates PGP to form phosphatidylglycerol (PG). Last, cardiolipin synthase catalyzes the synthesis of cardiolipin by transferring a phosphatidyl group from a second CDP-diacylglycerol to PG. It requires a divalent metal cation cofactor. Newly synthesized cardiolipins undergo remodeling, a process carried out by the enzyme tafazzin. A mutated tafazzin gene disrupts this post-synthetic remodeling and causes Barth syndrome (BTHS), an X-linked human disease (PMID: 16973164). BTHS patients seem to lack acyl specificity and consequently, many potential cardiolipin species can exist (PMID: 16226238).

## Reactions and transport
1. NADH + Dihydroxyacetone phosphate + Hydrogen Ion => NAD + Glycerol 3-phosphate; catalysed by Glycerol-3-phosphate dehydrogenase [NAD(+)], cytoplasmic (GPD1)
2. Anteisotridecanoyl-CoA + Glycerol 3-phosphate => Coenzyme A + LPA(a-13:0/0:0); catalysed by Glycerol-3-phosphate acyltransferase 1, mitochondrial (GPAM)
3. LPA(a-13:0/0:0) + Isotetradecanoyl-CoA => Coenzyme A + PA(a-13:0/i-14:0); catalysed by 1-acyl-sn-glycerol-3-phosphate acyltransferase epsilon (AGPAT5)
4. Cytidine triphosphate + PA(a-13:0/i-14:0) => CDP-DG(a-13:0/i-14:0) + Pyrophosphate; catalysed by Phosphatidate cytidylyltransferase 2 (CDS2); EC 2.7.7.41
5. CDP-DG(a-13:0/i-14:0) + Glycerol 3-phosphate => Cytidine monophosphate + PGP(a-13:0/i-14:0); catalysed by CDP-diacylglycerol--glycerol-3-phosphate 3-phosphatidyltransferase, mitochondrial (PGS1); EC 2.7.8.5
6. Water + PGP(a-13:0/i-14:0) => PG(a-13:0/i-14:0) + Phosphate; catalysed by Phosphatidylglycerophosphatase and protein-tyrosine phosphatase 1 (PTPMT1)
7. CDP-DG(i-21:0/i-20:0) + PG(a-13:0/i-14:0) => Cytidine monophosphate + CL(a-13:0/i-14:0/i-21:0/i-20:0); catalysed by Cardiolipin synthase (CRLS1)

## Linked pathways
Glycolysis via Dihydroxyacetone phosphate

## Proteins
Phosphatidate cytidylyltransferase 2 (CDS2, O95674); Cardiolipin synthase (CRLS1, Q9UJA2); CDP-diacylglycerol--glycerol-3-phosphate 3-phosphatidyltransferase, mitochondrial (PGS1, Q32NB8); Glycerol-3-phosphate acyltransferase 1, mitochondrial (GPAM, Q9HCL2); Glycerol-3-phosphate dehydrogenase [NAD(+)], cytoplasmic (GPD1, P21695); Phosphatidylglycerophosphatase and protein-tyrosine phosphatase 1 (PTPMT1, Q8WUK0); 1-acyl-sn-glycerol-3-phosphate acyltransferase epsilon (AGPAT5, Q9NUQ2)

## Metabolites
Anteisotridecanoyl-CoA; CDP-DG(a-13:0/i-14:0); CDP-DG(i-21:0/i-20:0); CL(a-13:0/i-14:0/i-21:0/i-20:0); Coenzyme A; Cytidine monophosphate; Cytidine triphosphate; Dihydroxyacetone phosphate; Glycerol 3-phosphate; Hydrogen Ion; Isotetradecanoyl-CoA; LPA(a-13:0/0:0); NAD; NADH; PA(a-13:0/i-14:0); PG(a-13:0/i-14:0); PGP(a-13:0/i-14:0); Phosphate; Pyrophosphate; Water

## References
PMID 16678169, PMID 21173190, PMID 22409430, PMID 18238778, PMID 16460752, PMID 24549054, PMID 7772607, PMID 14702039, PMID 17974005